Oxidative Phosphorylation in Corynebacterium ihumii GD7
Subsystem of EMBL GEMs Corynebacterium ihumii GD7, a genome-scale metabolic model of Corynebacterium ihumii GD7. It holds 10 reactions and 18 genes.
The model file names no subsystems; reactions are grouped by the subsystem or pathway that their identifiers have in BiGG, VMH, KEGG or MetaCyc, so a group may be only a fragment of its pathway.

1. Cytochrome oxidase bd (ubiquinol-8: 2 protons)
   2 H+ [cytosol] + 0.5 O2 [cytosol] + Ubiquinol-8 [cytosol] => H2O [cytosol] + Ubiquinone-8 [cytosol] + 2 H+ [extracellular space]

2. L-Lactate dehydrogenase (ubiquinone), EC 1.1.2.3
   L-Lactate + Ubiquinone-8 => Pyruvate + Ubiquinol-8  (cytosol)
   Genes: WP_034999785.1 and WP_051106473.1 and WP_051106474.1

3. Pyruvate oxidase
   H2O + Pyruvate + Ubiquinone-8 => Acetate + CO2 + Ubiquinol-8  (cytosol)
   Genes: WP_035000173.1

4. L-Lactate dehydrogenase (menaquinone), EC 1.1.2.3
   L-Lactate + Menaquinone 8 => Menaquinol 8 + Pyruvate  (cytosol)
   Genes: WP_034999785.1 and WP_051106473.1 and WP_051106474.1

5. NADH dehydrogenase (ubiquinone-8 )
   H+ + NADH + Ubiquinone-8 => NAD+ + Ubiquinol-8  (cytosol)
   Genes: WP_034999036.1

6. NADPH Quinone Reductase (Ubiquinone-8)
   H+ + NADPH + Ubiquinone-8 => NADP+ + Ubiquinol-8  (cytosol)
   Genes: WP_034998929.1

7. QRr
   H+ + NADPH + Ubiquinone => NADP+ + Ubiquinol  (cytosol)
   Genes: WP_034996852.1

8. Thioredoxin reductase (NADPH), EC 1.8.1.9
   H+ + NADPH + Oxidized thioredoxin => NADP+ + Reduced thioredoxin  (cytosol)
   Genes: WP_034996507.1 or WP_034996669.1 or WP_081634348.1 or WP_081634426.1

9. CYO1a
   2 H+ [cytosol] + 2 Ferricytochrome c [cytosol] + Ubiquinol [cytosol] => 2 H+ [extracellular space] + 2 Ferrocytochrome c C42H53FeN8O6S2 [cytosol] + Ubiquinone [cytosol]
   Genes: WP_034998501.1 and WP_034998503.1 and WP_034998505.1

10. CYO1b
   0.5 O2 + 2 Ferrocytochrome c C42H53FeN8O6S2 => H2O + 2 Ferricytochrome c  (cytosol)
   Genes: WP_034998495.1 and WP_034998499.1 and WP_074432003.1 and WP_081634389.1